SRR9220540.asm1 (Gibbons-Lab/2021_microbiome_course_data): Glycerophospholipid metabolism
Organism: an organism or community that the file does not name
162 reactions and 37 genes.
The model file names no subsystems; reactions are grouped by the subsystem or pathway that their identifiers have in BiGG, VMH, KEGG or MetaCyc, so a group may be only a fragment of its pathway.

reaction | equation | compartment | EC | gene rule | PMID
2 acyl acyl carrier protein glycerophospho glycerol acyltransferase  n C160 | 2-Acyl-sn-glycero-3-phosphoglycerol (n-C16:1) + Cis-hexadec-9-enoyl-[acyl-carrier protein] (n-C16:1) → Acyl carrier protein + Phosphatidylglycerol (dihexadec-9-enoyl, n-C16:1) | cytosol | - | k141_2271_36 | -
2 acyl acyl carrier protein glycerophospho glycerol acyltransferase  n C160 | 2-Acyl-sn-glycero-3-phosphoethanolamine (n-C16:1) + Cis-hexadec-9-enoyl-[acyl-carrier protein] (n-C16:1) → Acyl carrier protein + Phosphatidylethanolamine (dihexadec-9enoyl, n-C16:1) | cytosol | - | k141_2271_36 | -
2-acyl-glycerophospho-ethanolamine acyltransferase (n-C14:0) | 2-Acyl-sn-glycero-3-phosphoethanolamine (n-C14:0) + ATP + Tetradecanoate (n-C14:0) → AMP + Phosphatidylethanolamine (ditetradecanoyl, n-C14:0) + Diphosphate | cytosol | - | k141_206_5 or k141_2271_35 | -
2-acyl-glycerophospho-ethanolamine acyltransferase (n-C16:0) | 2-Acyl-sn-glycero-3-phosphoethanolamine (n-C16:0) + ATP + Hexadecanoate (n-C16:0) → AMP + Phosphatidylethanolamine (dihexadecanoyl, n-C16:0) + Diphosphate | cytosol | 2.3.1.40 | k141_206_5 or k141_2271_35 | -
2-acyl-glycerophospho-ethanolamine acyltransferase (n-C18:0) | 2-Acyl-sn-glycero-3-phosphoethanolamine (n-C18:0) + ATP + Octadecanoate (n-C18:0) → AMP + Phosphatidylethanolamine (dioctadecanoyl, n-C18:0) + Diphosphate | cytosol | 2.3.1.40 | k141_206_5 or k141_2271_35 | -
2-acyl-glycerophospho-ethanolamine acyltransferase (n-C18:1) | 2-Acyl-sn-glycero-3-phosphoethanolamine (n-C18:1) + ATP + Octadecenoate (n-C18:1) → AMP + Phosphatidylethanolamine (dioctadec-11-enoyl, n-C18:1) + Diphosphate | cytosol | - | k141_206_5 or k141_2271_35 | -
2-acyl-glycerophospho-glycerol acyltransferase (n-C14:0) | 2-Acyl-sn-glycero-3-phosphoglycerol (n-C14:0) + ATP + Tetradecanoate (n-C14:0) → AMP + Phosphatidylglycerol (ditetradecanoyl, n-C14:0) + Diphosphate | cytosol | - | k141_206_5 or k141_2271_35 | -
2-acyl-glycerophospho-glycerol acyltransferase (n-C16:0) | 2-Acyl-sn-glycero-3-phosphoglycerol (n-C16:0) + ATP + Hexadecanoate (n-C16:0) → AMP + Phosphatidylglycerol (dihexadecanoyl, n-C16:0) + Diphosphate | cytosol | - | k141_206_5 or k141_2271_35 | -
Cardiolipin synthase (n-C16:0) | 2 Phosphatidylglycerol (dihexadecanoyl, n-C16:0) ⇌ Cardiolipin (tetrahexadecanoyl, n-C16:0) + Glycerol | cytosol | - | k141_1443_2 | -
2-acyl-glycerophospho-glycerol acyltransferase (n-C18:0) | 2-Acyl-sn-glycero-3-phosphoglycerol (n-C18:0) + ATP + Octadecanoate (n-C18:0) → AMP + Phosphatidylglycerol (dioctadecanoyl, n-C18:0) + Diphosphate | cytosol | - | k141_206_5 or k141_2271_35 | -
2-acyl-glycerophospho-glycerol acyltransferase (n-C18:1) | 2-Acyl-sn-glycero-3-phosphoglycerol (n-C18:1) + ATP + Octadecenoate (n-C18:1) → AMP + Phosphatidylglycerol (dioctadec-11-enoyl, n-C18:1) + Diphosphate | cytosol | - | k141_206_5 or k141_2271_35 | -
Acyl-(acyl carrier protein):phosphate acyltransferase (C12:0) | Dodecanoyl-ACP (n-C12:0ACP) + H+ + Phosphate → Acyl carrier protein + Dodecanoly-phosphate (n-C12:0) | cytosol | - | k141_1566_56 or (k141_1566_52 and k141_1566_56) | -
Acyl-phosphate:glycerol-3-phosphate acyltransferase (C12:0) | Dodecanoly-phosphate (n-C12:0) + Glycerol 3-phosphate → 1-dodecanoyl-sn-glycerol 3-phosphate + H+ + Phosphate | cytosol | - | k141_496_20 | -
1-tetradecanoyl-sn-glycerol 3-phosphate O-acyltransferase (n-C12:0) | 1-dodecanoyl-sn-glycerol 3-phosphate + Dodecanoyl-ACP (n-C12:0ACP) → Acyl carrier protein + 1,2-didodecanoyl-sn-glycerol 3-phosphate | cytosol | 2.3.1.51 | k141_140_1 or k141_1595_3 | -
CDP-diacylglycerol synthetase (n-C12:0) | CTP + H+ + 1,2-didodecanoyl-sn-glycerol 3-phosphate → CDP-1,2-didodecanoylglycerol + Diphosphate | cytosol | 2.7.7.41 | k141_116_40 or k141_835_3 | -
CDP-Diacylglycerol pyrophostatase (n-C12:0) | CDP-1,2-didodecanoylglycerol + H2O → CMP + 2 H+ + 1,2-didodecanoyl-sn-glycerol 3-phosphate | cytosol | 3.6.1.26 | k141_53_19 | -
Phosphatidate phosphatase (n-C12:0) | H2O + 1,2-didodecanoyl-sn-glycerol 3-phosphate → 1,2-Diacyl-sn-glycerol (didodecanoyl, n-C12:0) + Phosphate | cytosol | - | k141_2117_25 | -
Diacylglycerol kinase (n-C12:0) | 1,2-Diacyl-sn-glycerol (didodecanoyl, n-C12:0) + ATP → ADP + H+ + 1,2-didodecanoyl-sn-glycerol 3-phosphate | cytosol | - | k141_1624_19 | -
Phosphatidylglycerol synthase (n-C12:0) | CDP-1,2-didodecanoylglycerol + Glycerol 3-phosphate → CMP + H+ + Phosphatidylglycerophosphate (didodecanoyl, n-C12:0) | cytosol | 2.7.8.5 | k141_1545_78 | -
Phosphatidylglycerol phosphate phosphatase (n-C14:0) | H2O + Phosphatidylglycerophosphate (didodecanoyl, n-C12:0) → Phosphatidylglycerol (didodecanoyl, n-C12:0) + Phosphate | cytosol | 3.1.3.27 | k141_1931_29 or k141_2117_25 | -
Phosphatidylserine syntase (n-C12:0) | CDP-1,2-didodecanoylglycerol + L-Serine → CMP + H+ + Phosphatidylserine (didodecanoyl, n-C12:0) | cytosol | 2.7.8.8 | k141_2301_67 | -
Phosphatidylserine decarboxylase (n-C12:0) | H+ + Phosphatidylserine (didodecanoyl, n-C12:0) → CO2 + Phosphatidylethanolamine (didodecanoyl, n-C12:0) | cytosol | 4.1.1.65 | k141_158_41 | -
Acylphosphatase (C12:0) | Dodecanoly-phosphate (n-C12:0) + H2O → Dodecanoate (n-C12:0) + 2 H+ + Phosphate | cytosol | - | k141_1566_159 | -
2-acyl-glycerophospho-ethanolamine acyltransferase (n-C12:0) | 2-Acyl-sn-glycero-3-phosphoethanolamine (n-C12:0) + ATP + Dodecanoate (n-C12:0) → AMP + Phosphatidylethanolamine (didodecanoyl, n-C12:0) + Diphosphate | cytosol | - | k141_206_5 or k141_2271_35 | -
2-acyl-glycerophospho-glycerol acyltransferase (n-C12:0) | 2-Acyl-sn-glycero-3-phosphoglycerol (n-C12:0) + ATP + Dodecanoate (n-C12:0) → AMP + Phosphatidylglycerol (didodecanoyl, n-C12:0) + Diphosphate | cytosol | - | k141_206_5 or k141_2271_35 | -
Acyl-(acyl carrier protein):phosphate acyltransferase (C14:1) | H+ + Phosphate + Cis-tetradec-7-enoyl-[acyl-carrier protein] (n-C14:1) → Acyl carrier protein + Tetradecanoyl-phosphate (n-C14:1) | cytosol | - | k141_1566_56 or (k141_1566_52 and k141_1566_56) | -
Acyl-phosphate:glycerol-3-phosphate acyltransferase (C14:1) | Glycerol 3-phosphate + Tetradecanoyl-phosphate (n-C14:1) → 1-tetradec-7-enoyl-sn-glycerol 3-phosphate + H+ + Phosphate | cytosol | - | k141_496_20 | -
1-tetradec-7-enoyl-sn-glycerol 3-phosphate O-acyltransferase (n-C14:1) | 1-tetradec-7-enoyl-sn-glycerol 3-phosphate + Cis-tetradec-7-enoyl-[acyl-carrier protein] (n-C14:1) → Acyl carrier protein + 1,2-ditetradec-7-enoyl-sn-glycerol 3-phosphate | cytosol | 2.3.1.51 | k141_140_1 or k141_1595_3 | -
CDP-diacylglycerol synthetase (n-C14:1) | CTP + H+ + 1,2-ditetradec-7-enoyl-sn-glycerol 3-phosphate → CDP-1,2-ditetradec-7-enoylglycerol + Diphosphate | cytosol | 2.7.7.41 | k141_116_40 or k141_835_3 | -
CDP-Diacylglycerol pyrophostatase (n-C14:1) | CDP-1,2-ditetradec-7-enoylglycerol + H2O → CMP + 2 H+ + 1,2-ditetradec-7-enoyl-sn-glycerol 3-phosphate | cytosol | 3.6.1.26 | k141_53_19 | -
Phosphatidate phosphatase (n-C14:1) | H2O + 1,2-ditetradec-7-enoyl-sn-glycerol 3-phosphate → 1,2-Diacyl-sn-glycerol (ditetradec-7-enoyl, n-C14:1) + Phosphate | cytosol | - | k141_2117_25 | -
Diacylglycerol kinase (n-C14:1) | 1,2-Diacyl-sn-glycerol (ditetradec-7-enoyl, n-C14:1) + ATP → ADP + H+ + 1,2-ditetradec-7-enoyl-sn-glycerol 3-phosphate | cytosol | - | k141_1624_19 | -
Phosphatidylglycerol synthase (n-C14:1) | CDP-1,2-ditetradec-7-enoylglycerol + Glycerol 3-phosphate → CMP + H+ + Phosphatidylglycerophosphate (ditetradec-7-enoyl, n-C14:1) | cytosol | - | k141_1545_78 | -
Phosphatidylglycerol phosphate phosphatase (n-C14:1) | H2O + Phosphatidylglycerophosphate (ditetradec-7-enoyl, n-C14:1) → Phosphatidylglycerol (ditetradec-7-enoyl, n-C14:1) + Phosphate | cytosol | - | k141_1931_29 or k141_2117_25 | -
Phosphatidylserine syntase (n-C14:1) | CDP-1,2-ditetradec-7-enoylglycerol + L-Serine → CMP + H+ + Phosphatidylserine (ditetradec-7-enoyl, n-C14:1) | cytosol | - | k141_2301_67 | -
Phosphatidylserine decarboxylase (n-C14:1) | H+ + Phosphatidylserine (ditetradec-7-enoyl, n-C14:1) → CO2 + Phosphatidylethanolamine (ditetradec-7-enoyl, n-C14:1) | cytosol | - | k141_158_41 | -
Acylphosphatase (C14:1) | H2O + Tetradecanoyl-phosphate (n-C14:1) → 2 H+ + Phosphate + Tetradecenoate (n-C14:1) | cytosol | - | k141_1566_159 | -
2-acyl-glycerophospho-ethanolamine acyltransferase (n-C14:1) | 2-Acyl-sn-glycero-3-phosphoethanolamine (n-C14:1) + ATP + Tetradecenoate (n-C14:1) → AMP + Phosphatidylethanolamine (ditetradec-7-enoyl, n-C14:1) + Diphosphate | cytosol | - | k141_206_5 or k141_2271_35 | -
2-acyl-glycerophospho-glycerol acyltransferase (n-C14:1) | 2-Acyl-sn-glycero-3-phosphoglycerol (n-C14:1) + ATP + Tetradecenoate (n-C14:1) → AMP + Phosphatidylglycerol (ditetradec-7-enoyl, n-C14:1) + Diphosphate | cytosol | - | k141_206_5 or k141_2271_35 | -
Acyl-(acyl carrier protein):phosphate acyltransferase (C16:1) | H+ + Cis-hexadec-9-enoyl-[acyl-carrier protein] (n-C16:1) + Phosphate → Acyl carrier protein + Hexadecanoyl-phosphate (n-C16:1) | cytosol | - | k141_1566_56 or (k141_1566_52 and k141_1566_56) | -
Acyl-phosphate:glycerol-3-phosphate acyltransferase (C16:1) | Glycerol 3-phosphate + Hexadecanoyl-phosphate (n-C16:1) → 1-hexadec-9-enoyl-sn-glycerol 3-phosphate + H+ + Phosphate | cytosol | - | k141_496_20 | -
1-hexadec-7-enoyl-sn-glycerol 3-phosphate O-acyltransferase (n-C16:1) | 1-hexadec-9-enoyl-sn-glycerol 3-phosphate + Cis-hexadec-9-enoyl-[acyl-carrier protein] (n-C16:1) → Acyl carrier protein + 1,2-dihexadec-9-enoyl-sn-glycerol 3-phosphate | cytosol | 2.3.1.51 | k141_140_1 or k141_1595_3 | -
CDP-diacylglycerol synthetase (n-C16:1) | CTP + H+ + 1,2-dihexadec-9-enoyl-sn-glycerol 3-phosphate → CDP-1,2-dihexadec-9-enoylglycerol + Diphosphate | cytosol | 2.7.7.41 | k141_116_40 or k141_1914_1 or k141_835_3 | -
CDP-Diacylglycerol pyrophostatase (n-C16:1) | CDP-1,2-dihexadec-9-enoylglycerol + H2O → CMP + 2 H+ + 1,2-dihexadec-9-enoyl-sn-glycerol 3-phosphate | cytosol | 3.6.1.26 | k141_53_19 | -
Phosphatidate phosphatase (n-C16:1) | H2O + 1,2-dihexadec-9-enoyl-sn-glycerol 3-phosphate → 1,2-Diacyl-sn-glycerol (dihexadec-9-enoyl, n-C16:1) + Phosphate | cytosol | - | k141_2117_25 | -
Diacylglycerol kinase (n-C16:1) | 1,2-Diacyl-sn-glycerol (dihexadec-9-enoyl, n-C16:1) + ATP → ADP + H+ + 1,2-dihexadec-9-enoyl-sn-glycerol 3-phosphate | cytosol | - | k141_1624_19 | -
Phosphatidylglycerol synthase (n-C16:1) | CDP-1,2-dihexadec-9-enoylglycerol + Glycerol 3-phosphate → CMP + H+ + Phosphatidylglycerophosphate (dihexadec-9-enoyl, n-C16:1) | cytosol | 2.7.8.5 | k141_1545_78 | -
Phosphatidylglycerol phosphate phosphatase (n-C16:1) | H2O + Phosphatidylglycerophosphate (dihexadec-9-enoyl, n-C16:1) → Phosphatidylglycerol (dihexadec-9-enoyl, n-C16:1) + Phosphate | cytosol | 3.1.3.27 | k141_1931_29 or k141_2117_25 | -
Phosphatidylserine syntase (n-C16:1) | CDP-1,2-dihexadec-9-enoylglycerol + L-Serine → CMP + H+ + Phosphatidylserine (dihexadec-9-enoyl, n-C16:1) | cytosol | 2.7.8.8 | k141_2301_67 | -
Phosphatidylserine decarboxylase (n-C16:1) | H+ + Phosphatidylserine (dihexadec-9-enoyl, n-C16:1) → CO2 + Phosphatidylethanolamine (dihexadec-9enoyl, n-C16:1) | cytosol | 4.1.1.65 | k141_158_41 | -
Acylphosphatase (C16:1) | H2O + Hexadecanoyl-phosphate (n-C16:1) → 2 H+ + Hexadecenoate (n-C16:1) + Phosphate | cytosol | - | k141_1566_159 | -
2-acyl-glycerophospho-ethanolamine acyltransferase (n-C16:1) | 2-Acyl-sn-glycero-3-phosphoethanolamine (n-C16:1) + ATP + Hexadecenoate (n-C16:1) → AMP + Phosphatidylethanolamine (dihexadec-9enoyl, n-C16:1) + Diphosphate | cytosol | - | k141_206_5 or k141_2271_35 | -
2-acyl-glycerophospho-glycerol acyltransferase (n-C16:1) | 2-Acyl-sn-glycero-3-phosphoglycerol (n-C16:1) + ATP + Hexadecenoate (n-C16:1) → AMP + Phosphatidylglycerol (dihexadec-9-enoyl, n-C16:1) + Diphosphate | cytosol | - | k141_206_5 or k141_2271_35 | -
Aldose reductase (acetol) | Acetol cytosol + H+ + Nicotinamide adenine dinucleotide - reduced → (R)-Propane-1,2-diol + Nicotinamide adenine dinucleotide | cytosol | - | k141_53_50 | -
Glycerophosphodiester phosphodiesterase (Glycerophosphocholine) | Sn-Glycero-3-phosphocholine + H2O → Choline + Glycerol 3-phosphate + H+ | cytosol | 3.1.4.2, 3.1.4.46 | k141_1584_107 or k141_809_54 | -
Glycerol-3-phosphate acyltransferase (C12:0) | Dodecanoyl-ACP (n-C12:0ACP) + Glycerol 3-phosphate → 1-dodecanoyl-sn-glycerol 3-phosphate + Acyl carrier protein | cytosol | 2.3.1.15 | k141_1624_18 or k141_1840_11 or (k141_1566_52 and k141_1624_18) | -
Glycerol-3-phosphate acyltransferase (C14:1) | Glycerol 3-phosphate + Cis-tetradec-7-enoyl-[acyl-carrier protein] (n-C14:1) → 1-tetradec-7-enoyl-sn-glycerol 3-phosphate + Acyl carrier protein | cytosol | 2.3.1.15 | k141_1624_18 or (k141_1566_52 and k141_1624_18) | -
Glycerol-3-phosphate acyltransferase (C16:1) | Glycerol 3-phosphate + Cis-hexadec-9-enoyl-[acyl-carrier protein] (n-C16:1) → 1-hexadec-9-enoyl-sn-glycerol 3-phosphate + Acyl carrier protein | cytosol | 2.3.1.15 | k141_1624_18 or k141_1840_11 or k141_206_4 or (k141_1566_52 and k141_1624_18) | -
Glycerol 3 phosphate dehydrogenase  NAD | Dihydroxyacetone phosphate + H+ + Nicotinamide adenine dinucleotide - reduced ⇌ Glycerol 3-phosphate + Nicotinamide adenine dinucleotide | cytosol | 1.1.1.8, 1.1.1.94 | k141_2276_56 | -
Glycerol 3 phosphate dehydrogenase  menaquinone 7 | Glycerol 3-phosphate + Menaquinone 7 → Dihydroxyacetone phosphate + Menaquinol 7 | cytosol | - | k141_1075_6 or k141_1584_83 | -
Phosphatidylglycerol synthase (n-C14:0) | CDP-1,2-ditetradecanoylglycerol + Glycerol 3-phosphate → CMP + H+ + Phosphatidylglycerophosphate (ditetradecanoyl, n-C14:0) | cytosol | - | k141_1545_78 | -
Phosphatidylglycerol phosphate phosphatase (n-C14:0) | H2O + Phosphatidylglycerophosphate (ditetradecanoyl, n-C14:0) → Phosphatidylglycerol (ditetradecanoyl, n-C14:0) + Phosphate | cytosol | - | k141_1931_29 or k141_2117_25 | -
Phosphatidylglycerol synthase (n-C16:0) | CDP-1,2-dihexadecanoylglycerol + Glycerol 3-phosphate → CMP + H+ + Phosphatidylglycerophosphate (dihexadecanoyl, n-C16:0) | cytosol | 2.7.8.5 | k141_1545_78 | -
Phosphatidylglycerol phosphate phosphatase (n-C16:0) | H2O + Phosphatidylglycerophosphate (dihexadecanoyl, n-C16:0) → Phosphatidylglycerol (dihexadecanoyl, n-C16:0) + Phosphate | cytosol | 3.1.3.27 | k141_1931_29 or k141_2117_25 | -
Phosphatidylglycerol synthase (n-C18:0) | CDP-1,2-dioctadecanoylglycerol + Glycerol 3-phosphate → CMP + H+ + Phosphatidylglycerophosphate (dioctadecanoyl, n-C18:0) | cytosol | 2.7.8.5 | k141_1545_78 | -
Phosphatidylglycerol phosphate phosphatase (n-C18:0) | H2O + Phosphatidylglycerophosphate (dioctadecanoyl, n-C18:0) → Phosphatidylglycerol (dioctadecanoyl, n-C18:0) + Phosphate | cytosol | 3.1.3.27 | k141_1931_29 or k141_2117_25 | -
Phosphatidylglycerol synthase (n-C18:1) | CDP-1,2-dioctadec-11-enoylglycerol + Glycerol 3-phosphate → CMP + H+ + Phosphatidylglycerophosphate (dioctadec-11-enoyl, n-C18:1) | cytosol | 2.7.8.5 | k141_1545_78 | -
Phosphatidylglycerol phosphate phosphatase (n-C18:1) | H2O + Phosphatidylglycerophosphate (dioctadec-11-enoyl, n-C18:1) → Phosphatidylglycerol (dioctadec-11-enoyl, n-C18:1) + Phosphate | cytosol | 3.1.3.27 | k141_1931_29 or k141_2117_25 | -
Glycerophosphodiester phosphodiesterase (Glycerophosphocholine) | Sn-Glycero-3-phosphocholine + H2O → Choline + Glycerol 3-phosphate + H+ | periplasm | 3.1.4.2, 3.1.4.46 | k141_809_54 | -
Glycerophosphodiester phosphodiesterase (Glycerophosphoserine) | Glycerophosphoserine + H2O → Glycerol 3-phosphate + H+ + L-Serine | cytosol | 3.1.4.46 | k141_1584_107 or k141_809_54 | -
Glycerophosphodiester phosphodiesterase (Glycerophosphoserine) | Glycerophosphoserine + H2O → Glycerol 3-phosphate + H+ + L-Serine | periplasm | 3.1.4.46 | k141_809_54 | -
Glycerophosphodiester phosphodiesterase (Glycerophosphoinositol) | Sn-Glycero-3-phospho-1-inositol + H2O → Glycerol 3-phosphate + H+ + Myo-Inositol | cytosol | 3.1.4.44 | k141_1306_2 or k141_1584_107 or k141_809_54 | -
Glycerophosphodiester phosphodiesterase (Glycerophosphoinositol) | Sn-Glycero-3-phospho-1-inositol + H2O → Glycerol 3-phosphate + H+ + Myo-Inositol | periplasm | 3.1.4.44 | k141_809_54 | -
Lysophospholipase L2 (2-acylglycerophosphotidate, n-C12:0) | 2-dodecanoyl-sn-glycerol 3-phosphate + H2O → Dodecanoate (n-C12:0) + Glycerol 3-phosphate + 2 H+ | cytosol | 3.1.1.5 | k141_491_56 | -
Lysophospholipase L2 (2-acylglycerophosphotidate, n-C14:1) | 2-tetradec-7-enoyl-sn-glycerol 3-phosphate + H2O → Glycerol 3-phosphate + 2 H+ + Tetradecenoate (n-C14:1) | cytosol | 3.1.1.5 | k141_491_56 | -
Lysophospholipase L2 (2-acylglycerophosphotidate, n-C16:1) | 2-hexadec-9-enoyl-sn-glycerol 3-phosphate + H2O → Glycerol 3-phosphate + 2 H+ + Hexadecenoate (n-C16:1) | cytosol | - | k141_491_56 | -
Lysophospholipase L2 (2-acylglycerophosphoethanolamine, n-C12:0) | 2-Acyl-sn-glycero-3-phosphoethanolamine (n-C12:0) + H2O → Dodecanoate (n-C12:0) + Sn-Glycero-3-phosphoethanolamine + H+ | cytosol | - | k141_491_56 | -
Glycerophosphodiester phosphodiesterase (Glycerophosphoethanolamine) | Sn-Glycero-3-phosphoethanolamine + H2O → Ethanolamine + Glycerol 3-phosphate + H+ | cytosol | 3.1.4.2, 3.1.4.46 | k141_1584_107 or k141_809_54 | -
Lysophospholipase L2 (2-acylglycerophosphoethanolamine, n-C14:1) | 2-Acyl-sn-glycero-3-phosphoethanolamine (n-C14:1) + H2O → Sn-Glycero-3-phosphoethanolamine + H+ + Tetradecenoate (n-C14:1) | cytosol | - | k141_491_56 | -
Lysophospholipase L2 (2-acylglycerophosphoethanolamine, n-C16:1) | 2-Acyl-sn-glycero-3-phosphoethanolamine (n-C16:1) + H2O → Sn-Glycero-3-phosphoethanolamine + H+ + Hexadecenoate (n-C16:1) | cytosol | - | k141_491_56 | -
Lysophospholipase L2 (2-acylglycerophosphoglycerol, n-C12:0) | 2-Acyl-sn-glycero-3-phosphoglycerol (n-C12:0) + H2O → Dodecanoate (n-C12:0) + Glycerophosphoglycerol + H+ | cytosol | - | k141_491_56 | -
Glycerophosphodiester phosphodiesterase (Glycerophosphoglycerol) | Glycerophosphoglycerol + H2O → Glycerol 3-phosphate + Glycerol + H+ | cytosol | 3.1.4.46 | k141_1584_107 or k141_809_54 | -
Lysophospholipase L2 (2-acylglycerophosphoglycerol, n-C14:1) | 2-Acyl-sn-glycero-3-phosphoglycerol (n-C14:1) + H2O → Glycerophosphoglycerol + H+ + Tetradecenoate (n-C14:1) | cytosol | - | k141_491_56 | -
Lysophospholipase L2 (2-acylglycerophosphoglycerol, n-C16:1) | 2-Acyl-sn-glycero-3-phosphoglycerol (n-C16:1) + H2O → Glycerophosphoglycerol + H+ + Hexadecenoate (n-C16:1) | cytosol | - | k141_491_56 | -
Phosphatidylglycerol phosphate phosphatase (periplasm, n-C14:0) | H2O + Phosphatidylglycerophosphate (didodecanoyl, n-C12:0) → Phosphatidylglycerol (didodecanoyl, n-C12:0) + Phosphate | periplasm | 3.1.3.27 | k141_1931_29 or k141_2117_25 | -
Cardiolipin synthase (periplasmic, n-C12:0) | 2 Phosphatidylglycerol (didodecanoyl, n-C12:0) ⇌ Cardiolipin (tetradodecanoyl, n-C12:0) + Glycerol | periplasm | - | k141_1333_94 or k141_1443_2 or k141_1566_100 or k141_74_40 | -
Cardiolipin hydrolase (periplasm, n-C12:0) | Cardiolipin (tetradodecanoyl, n-C12:0) + H2O → H+ + 1,2-didodecanoyl-sn-glycerol 3-phosphate + Phosphatidylglycerol (didodecanoyl, n-C12:0) | periplasm | - | - | -
Phospholipase A1 (phosphatidate, n-C12:0) (periplasm) | H2O + 1,2-didodecanoyl-sn-glycerol 3-phosphate → 2-dodecanoyl-sn-glycerol 3-phosphate + Dodecanoate (n-C12:0) | periplasm | 3.1.1.32 | k141_491_52 | -
Phospholipase A2 (phosphatidate, n-C12:0) (periplasm) | H2O + 1,2-didodecanoyl-sn-glycerol 3-phosphate → 1-dodecanoyl-sn-glycerol 3-phosphate + Dodecanoate (n-C12:0) + H+ | periplasm | 3.1.1.4 | k141_491_52 | -
Lysophospholipase L1 (2-acylglycerophosphotidate, n-C12:0) (periplasm) | 1-dodecanoyl-sn-glycerol 3-phosphate + H2O → Dodecanoate (n-C12:0) + Glycerol 3-phosphate + H+ | periplasm | 3.1.1.5 | k141_826_14 | -
Phospholipase A1 (phosphatidylglycerol, n-C12:0) (periplasm) | H2O + Phosphatidylglycerol (didodecanoyl, n-C12:0) → 2-Acyl-sn-glycero-3-phosphoglycerol (n-C12:0) + Dodecanoate (n-C12:0) + H+ | periplasm | - | k141_491_52 | -
Phospholipase A2 (phosphatidylglycerol, n-C12:0) (periplasm) | H2O + Phosphatidylglycerol (didodecanoyl, n-C12:0) → 1-Acyl-sn-glycero-3-phosphoglycerol (n-C12:0) + Dodecanoate (n-C12:0) + H+ | periplasm | - | k141_491_52 | -
Lysophospholipase L1 (2-acylglycerophosphoglycerol, n-C12:0) (periplasm) | 1-Acyl-sn-glycero-3-phosphoglycerol (n-C12:0) + H2O → Dodecanoate (n-C12:0) + Glycerophosphoglycerol + H+ | periplasm | - | k141_826_14 | -
Glycerophosphodiester phosphodiesterase (Glycerophosphoglycerol) | Glycerophosphoglycerol + H2O → Glycerol 3-phosphate + Glycerol + H+ | periplasm | 3.1.4.46 | k141_809_54 | -
Cardiolipin synthase (periplasmic, n-C14:0) | 2 Phosphatidylglycerol (ditetradecanoyl, n-C14:0) ⇌ Cardiolipin (tetratetradecanoyl, n-C14:0) + Glycerol | periplasm | - | k141_1333_94 or k141_1443_2 or k141_1566_100 or k141_74_40 | -
Cardiolipin hydrolase (periplasm, n-C14:0) | Cardiolipin (tetratetradecanoyl, n-C14:0) + H2O → H+ + 1,2-ditetradecanoyl-sn-glycerol 3-phosphate + Phosphatidylglycerol (ditetradecanoyl, n-C14:0) | periplasm | - | - | -
Phosphatidate phosphatase (periplasmic, n-C14:0) | H2O + 1,2-ditetradecanoyl-sn-glycerol 3-phosphate → 1,2-Diacyl-sn-glycerol (ditetradecanoyl, n-C14:0) + Phosphate | periplasm | - | k141_2117_25 | -
Phospholipase A1 (phosphatidylglycerol, n-C14:0) (periplasm) | H2O + Phosphatidylglycerol (ditetradecanoyl, n-C14:0) → 2-Acyl-sn-glycero-3-phosphoglycerol (n-C14:0) + H+ + Tetradecanoate (n-C14:0) | periplasm | - | k141_491_52 | -
Cardiolipin synthase (periplasmic, n-C14:1) | 2 Phosphatidylglycerol (ditetradec-7-enoyl, n-C14:1) ⇌ Cardiolipin (tetratetradec-7-enoyl, n-C14:1) + Glycerol | periplasm | - | k141_1333_94 or k141_1443_2 or k141_1566_100 or k141_74_40 | -
Cardiolipin hydrolase (periplasm, n-C14:1) | Cardiolipin (tetratetradec-7-enoyl, n-C14:1) + H2O → H+ + 1,2-ditetradec-7-enoyl-sn-glycerol 3-phosphate + Phosphatidylglycerol (ditetradec-7-enoyl, n-C14:1) | periplasm | - | - | -
Phospholipase A1 (phosphatidate, n-C14:1) (periplasm) | H2O + 1,2-ditetradec-7-enoyl-sn-glycerol 3-phosphate → 2-tetradec-7-enoyl-sn-glycerol 3-phosphate + Tetradecenoate (n-C14:1) | periplasm | 3.1.1.32 | k141_491_52 | -
Phospholipase A2 (phosphatidate, n-C14:1) (periplasm) | H2O + 1,2-ditetradec-7-enoyl-sn-glycerol 3-phosphate → 1-tetradec-7-enoyl-sn-glycerol 3-phosphate + H+ + Tetradecenoate (n-C14:1) | periplasm | 3.1.1.4 | k141_491_52 | -
Lysophospholipase L1 (2-acylglycerophosphotidate, n-C14:1) (periplasm) | 1-tetradec-7-enoyl-sn-glycerol 3-phosphate + H2O → Glycerol 3-phosphate + H+ + Tetradecenoate (n-C14:1) | periplasm | 3.1.1.5 | k141_826_14 | -
Phospholipase A1 (phosphatidylglycerol, n-C14:1) (periplasm) | H2O + Phosphatidylglycerol (ditetradec-7-enoyl, n-C14:1) → 2-Acyl-sn-glycero-3-phosphoglycerol (n-C14:1) + H+ + Tetradecenoate (n-C14:1) | periplasm | - | k141_491_52 | -
Phospholipase A2 (phosphatidylglycerol, n-C14:1) (periplasm) | H2O + Phosphatidylglycerol (ditetradec-7-enoyl, n-C14:1) → 1-Acyl-sn-glycero-3-phosphoglycerol (n-C14:1) + H+ + Tetradecenoate (n-C14:1) | periplasm | - | k141_491_52 | -
Lysophospholipase L1 (2-acylglycerophosphoglycerol, n-C14:1) (periplasm) | 1-Acyl-sn-glycero-3-phosphoglycerol (n-C14:1) + H2O → Glycerophosphoglycerol + H+ + Tetradecenoate (n-C14:1) | periplasm | - | k141_826_14 | -
Cardiolipin synthase (periplasmic, n-C16:0) | 2 Phosphatidylglycerol (dihexadecanoyl, n-C16:0) ⇌ Cardiolipin (tetrahexadecanoyl, n-C16:0) + Glycerol | periplasm | - | k141_1333_94 or k141_1443_2 or k141_1566_100 or k141_74_40 | -
Cardiolipin hydrolase (periplasm, n-C16:0) | Cardiolipin (tetrahexadecanoyl, n-C16:0) + H2O → H+ + 1,2-dihexadecanoyl-sn-glycerol 3-phosphate + Phosphatidylglycerol (dihexadecanoyl, n-C16:0) | periplasm | - | - | -
Phosphatidate phosphatase (periplasmic, n-C16:0) | H2O + 1,2-dihexadecanoyl-sn-glycerol 3-phosphate → 1,2-Diacyl-sn-glycerol (dihexadecanoyl, n-C16:0) + Phosphate | periplasm | 3.1.3.4 | k141_2117_25 | -
Phospholipase A1 (phosphatidylglycerol, n-C16:0) (periplasm) | H2O + Phosphatidylglycerol (dihexadecanoyl, n-C16:0) → 2-Acyl-sn-glycero-3-phosphoglycerol (n-C16:0) + H+ + Hexadecanoate (n-C16:0) | periplasm | - | k141_491_52 | -
Cardiolipin synthase (periplasmic, n-C16:1) | 2 Phosphatidylglycerol (dihexadec-9-enoyl, n-C16:1) ⇌ Cardiolipin (tetrahexadec-9-enoyl, n-C16:1) + Glycerol | periplasm | - | k141_1333_94 or k141_1443_2 or k141_1566_100 or k141_74_40 | -
Cardiolipin hydrolase (periplasm, n-C16:1) | Cardiolipin (tetrahexadec-9-enoyl, n-C16:1) + H2O → H+ + 1,2-dihexadec-9-enoyl-sn-glycerol 3-phosphate + Phosphatidylglycerol (dihexadec-9-enoyl, n-C16:1) | periplasm | - | - | -
Phospholipase A1 (phosphatidate, n-C16:1) (periplasm) | H2O + 1,2-dihexadec-9-enoyl-sn-glycerol 3-phosphate → 2-hexadec-9-enoyl-sn-glycerol 3-phosphate + Hexadecenoate (n-C16:1) | periplasm | - | k141_491_52 | -
Phospholipase A2 (phosphatidate, n-C16:1) (periplasm) | H2O + 1,2-dihexadec-9-enoyl-sn-glycerol 3-phosphate → 1-hexadec-9-enoyl-sn-glycerol 3-phosphate + H+ + Hexadecenoate (n-C16:1) | periplasm | - | k141_491_52 | -
Lysophospholipase L1 (2-acylglycerophosphotidate, n-C16:1) (periplasm) | 1-hexadec-9-enoyl-sn-glycerol 3-phosphate + H2O → Glycerol 3-phosphate + H+ + Hexadecenoate (n-C16:1) | periplasm | - | k141_826_14 | -
Phospholipase A1 (phosphatidylglycerol, n-C16:1) (periplasm) | H2O + Phosphatidylglycerol (dihexadec-9-enoyl, n-C16:1) → 2-Acyl-sn-glycero-3-phosphoglycerol (n-C16:1) + H+ + Hexadecenoate (n-C16:1) | periplasm | - | k141_491_52 | -
Phospholipase A2 (phosphatidylglycerol, n-C16:1) (periplasm) | H2O + Phosphatidylglycerol (dihexadec-9-enoyl, n-C16:1) → 1-Acyl-sn-glycero-3-phosphoglycerol (n-C16:1) + H+ + Hexadecenoate (n-C16:1) | periplasm | - | k141_491_52 | -
Lysophospholipase L1 (2-acylglycerophosphoglycerol, n-C16:1) (periplasm) | 1-Acyl-sn-glycero-3-phosphoglycerol (n-C16:1) + H2O → Glycerophosphoglycerol + H+ + Hexadecenoate (n-C16:1) | periplasm | - | k141_826_14 | -
Cardiolipin synthase (periplasmic, n-C18:0) | 2 Phosphatidylglycerol (dioctadecanoyl, n-C18:0) ⇌ Cardiolipin (tetraoctadecanoyl, n-C18:0) + Glycerol | periplasm | - | k141_1333_94 or k141_1443_2 or k141_1566_100 or k141_74_40 | -
Cardiolipin hydrolase (periplasm, n-C18:0) | Cardiolipin (tetraoctadecanoyl, n-C18:0) + H2O → H+ + 1,2-dioctadecanoyl-sn-glycerol 3-phosphate + Phosphatidylglycerol (dioctadecanoyl, n-C18:0) | periplasm | - | - | -
Phosphatidate phosphatase (periplasmic, n-C18:0) | H2O + 1,2-dioctadecanoyl-sn-glycerol 3-phosphate → 1,2-Diacyl-sn-glycerol (dioctadecanoyl, n-C18:0) + Phosphate | periplasm | - | k141_2117_25 | -
Phospholipase A1 (phosphatidylglycerol, n-C18:0) (periplasm) | H2O + Phosphatidylglycerol (dioctadecanoyl, n-C18:0) → 2-Acyl-sn-glycero-3-phosphoglycerol (n-C18:0) + H+ + Octadecanoate (n-C18:0) | periplasm | - | k141_491_52 | -
Cardiolipin synthase (periplasmic, n-C18:1) | 2 Phosphatidylglycerol (dioctadec-11-enoyl, n-C18:1) ⇌ Cardiolipin (tetraoctadec-11-enoyl, n-C18:1) + Glycerol | periplasm | - | k141_1333_94 or k141_1443_2 or k141_1566_100 or k141_74_40 | -
Cardiolipin hydrolase (periplasm, n-C18:1) | Cardiolipin (tetraoctadec-11-enoyl, n-C18:1) + H2O → H+ + 1,2-dioctadec-11-enoyl-sn-glycerol 3-phosphate + Phosphatidylglycerol (dioctadec-11-enoyl, n-C18:1) | periplasm | - | - | -
Phosphatidate phosphatase (periplasmic, n-C18:1) | H2O + 1,2-dioctadec-11-enoyl-sn-glycerol 3-phosphate → 1,2-Diacyl-sn-glycerol (dioctadec-11-enoyl, n-C18:1) + Phosphate | periplasm | - | k141_2117_25 | -
Phospholipase A1 (phosphatidylglycerol, n-C18:1) (periplasm) | H2O + Phosphatidylglycerol (dioctadec-11-enoyl, n-C18:1) → 2-Acyl-sn-glycero-3-phosphoglycerol (n-C18:1) + H+ + Octadecenoate (n-C18:1) | periplasm | - | k141_491_52 | -
Phosphatidylglycerol phosphate phosphatase (periplasm, n-C14:0) | H2O + Phosphatidylglycerophosphate (ditetradecanoyl, n-C14:0) → Phosphatidylglycerol (ditetradecanoyl, n-C14:0) + Phosphate | periplasm | - | k141_1931_29 or k141_2117_25 | -
Phosphatidylglycerol phosphate phosphatase (periplasm, n-C14:1) | H2O + Phosphatidylglycerophosphate (ditetradec-7-enoyl, n-C14:1) → Phosphatidylglycerol (ditetradec-7-enoyl, n-C14:1) + Phosphate | periplasm | - | k141_1931_29 or k141_2117_25 | -
Phosphatidylglycerol phosphate phosphatase (periplasm, n-C16:0) | H2O + Phosphatidylglycerophosphate (dihexadecanoyl, n-C16:0) → Phosphatidylglycerol (dihexadecanoyl, n-C16:0) + Phosphate | periplasm | 3.1.3.27 | k141_1931_29 or k141_2117_25 | -
Phosphatidylglycerol phosphate phosphatase (periplasm, n-C16:1) | H2O + Phosphatidylglycerophosphate (dihexadec-9-enoyl, n-C16:1) → Phosphatidylglycerol (dihexadec-9-enoyl, n-C16:1) + Phosphate | periplasm | 3.1.3.27 | k141_1931_29 or k141_2117_25 | -
Phosphatidylglycerol phosphate phosphatase (periplasm, n-C18:0) | H2O + Phosphatidylglycerophosphate (dioctadecanoyl, n-C18:0) → Phosphatidylglycerol (dioctadecanoyl, n-C18:0) + Phosphate | periplasm | 3.1.3.27 | k141_1931_29 or k141_2117_25 | -
Phosphatidylglycerol phosphate phosphatase (periplasm, n-C18:1) | H2O + Phosphatidylglycerophosphate (dioctadec-11-enoyl, n-C18:1) → Phosphatidylglycerol (dioctadec-11-enoyl, n-C18:1) + Phosphate | periplasm | 3.1.3.27 | k141_1931_29 or k141_2117_25 | -
Phospholipase A1 (phosphatidylethanolamine, n-C12:0) (periplasm) | H2O + Phosphatidylethanolamine (didodecanoyl, n-C12:0) → 2-Acyl-sn-glycero-3-phosphoethanolamine (n-C12:0) + Dodecanoate (n-C12:0) + H+ | periplasm | - | k141_491_52 | -
Phospholipase A1 (phosphatidylethanolamine, n-C14:0) (periplasm) | H2O + Phosphatidylethanolamine (ditetradecanoyl, n-C14:0) → 2-Acyl-sn-glycero-3-phosphoethanolamine (n-C14:0) + H+ + Tetradecanoate (n-C14:0) | periplasm | - | k141_491_52 | -
Phospholipase A1 (phosphatidylethanolamine, n-C14:1) (periplasm) | H2O + Phosphatidylethanolamine (ditetradec-7-enoyl, n-C14:1) → 2-Acyl-sn-glycero-3-phosphoethanolamine (n-C14:1) + H+ + Tetradecenoate (n-C14:1) | periplasm | - | k141_491_52 | -
Phospholipase A1 (phosphatidylethanolamine, n-C16:0) (periplasm) | H2O + Phosphatidylethanolamine (dihexadecanoyl, n-C16:0) → 2-Acyl-sn-glycero-3-phosphoethanolamine (n-C16:0) + H+ + Hexadecanoate (n-C16:0) | periplasm | 3.1.1.32 | k141_491_52 | -
Phospholipase A1 (phosphatidylethanolamine, n-C16:1) (periplasm) | H2O + Phosphatidylethanolamine (dihexadec-9enoyl, n-C16:1) → 2-Acyl-sn-glycero-3-phosphoethanolamine (n-C16:1) + H+ + Hexadecenoate (n-C16:1) | periplasm | - | k141_491_52 | -
Phospholipase A1 (phosphatidylethanolamine, n-C18:0) (periplasm) | H2O + Phosphatidylethanolamine (dioctadecanoyl, n-C18:0) → 2-Acyl-sn-glycero-3-phosphoethanolamine (n-C18:0) + H+ + Octadecanoate (n-C18:0) | periplasm | 3.1.1.32 | k141_491_52 | -
Phospholipase A1 (phosphatidylethanolamine, n-C18:1) (periplasm) | H2O + Phosphatidylethanolamine (dioctadec-11-enoyl, n-C18:1) → 2-Acyl-sn-glycero-3-phosphoethanolamine (n-C18:1) + H+ + Octadecenoate (n-C18:1) | periplasm | - | k141_491_52 | -
Phospholipase A2 (phosphatidylethanolamine, n-C12:0) (periplasm) | H2O + Phosphatidylethanolamine (didodecanoyl, n-C12:0) → 1-Acyl-sn-glycero-3-phosphoethanolamine (n-C12:0) + Dodecanoate (n-C12:0) + H+ | periplasm | - | k141_491_52 | -
Lysophospholipase L1 (2-acylglycerophosphoethanolamine, n-C12:0) (periplasm) | 1-Acyl-sn-glycero-3-phosphoethanolamine (n-C12:0) + H2O → Dodecanoate (n-C12:0) + Sn-Glycero-3-phosphoethanolamine + H+ | periplasm | - | k141_826_14 | -
Glycerophosphodiester phosphodiesterase (Glycerophosphoethanolamine) | Sn-Glycero-3-phosphoethanolamine + H2O → Ethanolamine + Glycerol 3-phosphate + H+ | periplasm | 3.1.4.2, 3.1.4.46 | k141_809_54 | -
Phospholipase A2 (phosphatidylethanolamine, n-C14:1) (periplasm) | H2O + Phosphatidylethanolamine (ditetradec-7-enoyl, n-C14:1) → 1-Acyl-sn-glycero-3-phosphoethanolamine (n-C14:1) + H+ + Tetradecenoate (n-C14:1) | periplasm | - | k141_491_52 | -
Lysophospholipase L1 (2-acylglycerophosphoethanolamine, n-C14:1) (periplasm) | 1-Acyl-sn-glycero-3-phosphoethanolamine (n-C14:1) + H2O → Sn-Glycero-3-phosphoethanolamine + H+ + Tetradecenoate (n-C14:1) | periplasm | - | k141_826_14 | -
Phospholipase A2 (phosphatidylethanolamine, n-C16:1) (periplasm) | H2O + Phosphatidylethanolamine (dihexadec-9enoyl, n-C16:1) → 1-Acyl-sn-glycero-3-phosphoethanolamine (n-C16:1) + H+ + Hexadecenoate (n-C16:1) | periplasm | - | k141_491_52 | -
Lysophospholipase L1 (2-acylglycerophosphoethanolamine, n-C16:1) (periplasm) | 1-Acyl-sn-glycero-3-phosphoethanolamine (n-C16:1) + H2O → Sn-Glycero-3-phosphoethanolamine + H+ + Hexadecenoate (n-C16:1) | periplasm | - | k141_826_14 | -
CDP-Diacylglycerol pyrophostatase (n-C14:0) | CDP-1,2-ditetradecanoylglycerol + H2O → CMP + 2 H+ + 1,2-ditetradecanoyl-sn-glycerol 3-phosphate | cytosol | 3.6.1.26 | k141_53_19 | -
CDP-diacylglycerol synthetase (n-C14:0) | CTP + H+ + 1,2-ditetradecanoyl-sn-glycerol 3-phosphate → CDP-1,2-ditetradecanoylglycerol + Diphosphate | cytosol | 2.7.7.41 | k141_116_40 or k141_835_3 | -
Phosphatidate phosphatase (n-C14:0) | H2O + 1,2-ditetradecanoyl-sn-glycerol 3-phosphate → 1,2-Diacyl-sn-glycerol (ditetradecanoyl, n-C14:0) + Phosphate | cytosol | - | k141_2117_25 | -
Diacylglycerol kinase (n-C14:0) | 1,2-Diacyl-sn-glycerol (ditetradecanoyl, n-C14:0) + ATP → ADP + H+ + 1,2-ditetradecanoyl-sn-glycerol 3-phosphate | cytosol | - | k141_1624_19 | -
CDP-Diacylglycerol pyrophostatase (n-C16:0) | CDP-1,2-dihexadecanoylglycerol + H2O → CMP + 2 H+ + 1,2-dihexadecanoyl-sn-glycerol 3-phosphate | cytosol | 3.6.1.26 | k141_53_19 | -
CDP-diacylglycerol synthetase (n-C16:0) | CTP + H+ + 1,2-dihexadecanoyl-sn-glycerol 3-phosphate → CDP-1,2-dihexadecanoylglycerol + Diphosphate | cytosol | 2.7.7.41 | k141_116_40 or k141_1914_1 or k141_835_3 | -
Phosphatidate phosphatase (n-C16:0) | H2O + 1,2-dihexadecanoyl-sn-glycerol 3-phosphate → 1,2-Diacyl-sn-glycerol (dihexadecanoyl, n-C16:0) + Phosphate | cytosol | 3.1.3.4 | k141_2117_25 | -
Diacylglycerol kinase (n-C16:0) | 1,2-Diacyl-sn-glycerol (dihexadecanoyl, n-C16:0) + ATP → ADP + H+ + 1,2-dihexadecanoyl-sn-glycerol 3-phosphate | cytosol | 2.7.1.107 | k141_1445_6 or k141_1624_19 | -
CDP-Diacylglycerol pyrophostatase (n-C18:0) | CDP-1,2-dioctadecanoylglycerol + H2O → CMP + 2 H+ + 1,2-dioctadecanoyl-sn-glycerol 3-phosphate | cytosol | 3.6.1.26 | k141_53_19 | -
CDP-diacylglycerol synthetase (n-C18:0) | CTP + H+ + 1,2-dioctadecanoyl-sn-glycerol 3-phosphate → CDP-1,2-dioctadecanoylglycerol + Diphosphate | cytosol | 2.7.7.41 | k141_116_40 or k141_1914_1 or k141_835_3 | -
Phosphatidate phosphatase (n-C18:0) | H2O + 1,2-dioctadecanoyl-sn-glycerol 3-phosphate → 1,2-Diacyl-sn-glycerol (dioctadecanoyl, n-C18:0) + Phosphate | cytosol | - | k141_2117_25 | -
Diacylglycerol kinase (n-C18:0) | 1,2-Diacyl-sn-glycerol (dioctadecanoyl, n-C18:0) + ATP → ADP + H+ + 1,2-dioctadecanoyl-sn-glycerol 3-phosphate | cytosol | - | k141_1624_19 | -
CDP-Diacylglycerol pyrophostatase (n-C18:1) | CDP-1,2-dioctadec-11-enoylglycerol + H2O → CMP + 2 H+ + 1,2-dioctadec-11-enoyl-sn-glycerol 3-phosphate | cytosol | 3.6.1.26 | k141_53_19 | -
CDP-diacylglycerol synthetase (n-C18:1) | CTP + H+ + 1,2-dioctadec-11-enoyl-sn-glycerol 3-phosphate → CDP-1,2-dioctadec-11-enoylglycerol + Diphosphate | cytosol | 2.7.7.41 | k141_116_40 or k141_1914_1 or k141_835_3 | -
Phosphatidate phosphatase (n-C18:1) | H2O + 1,2-dioctadec-11-enoyl-sn-glycerol 3-phosphate → 1,2-Diacyl-sn-glycerol (dioctadec-11-enoyl, n-C18:1) + Phosphate | cytosol | - | k141_2117_25 | -
Diacylglycerol kinase (n-C18:1) | 1,2-Diacyl-sn-glycerol (dioctadec-11-enoyl, n-C18:1) + ATP → ADP + H+ + 1,2-dioctadec-11-enoyl-sn-glycerol 3-phosphate | cytosol | - | k141_1624_19 | -